# Base excision repair - Shigella flexneri 2003036
KEGG pathway sfn03410
Organism: Shigella flexneri 2003036 (Prokaryotes > Bacteria > Enterobacteria > Shigella)
The steps and any description are KEGG's general ones. This genome's genes are matched to them by orthology.
Class: Genetic Information Processing > Replication and repair

[Genes]
- SFy_2114: exonuclease III [K01142; EC 3.1.11.2]
- SFy_3187: putative endonuclease 4 [K01151; EC 3.1.21.2]
- SFy_5105: Tag [K01246; EC 3.2.2.20]
- SFy_3502: DNA ligase [K01972; EC 6.5.1.2]
- SFy_5253: NAD-dependent DNA ligase adenylation domain protein [K01972; EC 6.5.1.2]
- SFy_5617: DNA polymerase I [K02335; EC 2.7.7.7]
- SFy_4210: adenine DNA glycosylase [K03575; EC 3.2.2.31]
- SFy_3752: Uracil-DNA glycosylase [K03648; EC 3.2.2.27]
- SFy_4435: G/U mismatch-specific DNA glycosylase [K03649; EC 3.2.2.28]
- SFy_0780: Endonuclease 8 [K05522; EC 3.2.2.-, 4.2.99.18]
- SFy_4099: RecJ [K07462; EC 3.1.-.-]
- SFy_5239: formamidopyrimidine/5-formyluracil/5-hydroxymethyluracil DNA glycosylase [K10563; EC 3.2.2.23, 4.2.99.18]
- SFy_2371: Nth [K10773; EC 3.2.2.-, 4.2.99.18]
